blankName (saezlab/metabo-usecases): Glycosphingolipid biosynthesis-lacto and neolacto series
Organism: an organism or community that the file does not name
46 reactions and 24 genes.

1. MAR00859, EC 2.4.1.206
   LacCer pool + UDP-N-acetylglucosamine → H+ + lc3Cer + UDP  (cytosol)
   Genes: B3gnt5

2. MAR00860, EC 2.4.1.86
   lc3Cer + UDP-galactose → H+ + lc4Cer + UDP  (cytosol)
   Genes: B3galt1 or B3galt2 or B3galt5

3. MAR00861, EC 2.4.99.6
   CMP-N-acetylneuraminate + lc4Cer → 3-isoLM1 + CMP  (cytosol)
   Genes: St3gal3 or St3gal4

4. MAR00864, EC 2.4.1.69
   GDP-L-fucose + lc4Cer → GDP + H+ + IV2Fuc-Lc4Cer  (cytosol)
   Genes: Fut1 or Fut2

5. MAR00867, EC 2.4.1.40
   IV2Fuc-Lc4Cer + UDP-N-acetyl-D-galactosamine → H+ + type I A glycolipid + UDP  (cytosol)
   Genes: Abo

6. MAR00868, EC 2.4.1.37
   IV2Fuc-Lc4Cer + UDP-galactose → H+ + type I B glycolipid + UDP  (cytosol)
   Genes: Abo

7. MAR00865, EC 2.4.1.87
   lc4Cer + UDP-galactose → G00038 + H+ + UDP  (cytosol)
   Genes: Gbgt1

8. Galactoside alpha-1,2-L-fucosyltransferase (MAR00866), EC 2.4.1.69
   G00038 + GDP-L-fucose → GDP + H+ + type I B glycolipid  (cytosol)
   Genes: Fut1 or Fut2

9. MAR00875, EC 2.4.1.-
   lc3Cer + UDP-galactose → H+ + paragloboside + UDP  (cytosol)
   Genes: B4galt1 or B4galt2 or B4galt3 or B4galt4

10. MAR00876, EC 2.4.99.10
   CMP-N-acetylneuraminate + paragloboside → CMP + H+ + sialyl-3-paragloboside  (cytosol)
   Genes: St3gal6

11. MAR00877, EC 2.4.99.8
   CMP-N-acetylneuraminate + sialyl-3-paragloboside → 3,8-LD1 + CMP + H+  (cytosol)
   Genes: St8sia1

12. MAR00878, EC 2.4.1.152, 2.4.1.-
   GDP-L-fucose + sialyl-3-paragloboside → GDP + H+ + IV3NeuAc,III3Fuc-nLc4Cer  (cytosol)
   Genes: Fut4 or Fut7 or Fut9

13. MAR00879, EC 2.4.1.87
   paragloboside + UDP-galactose → H+ + nLc5Cer(G00051) + UDP  (cytosol)
   Genes: Gbgt1

14. MAR00880, EC 2.4.1.69
   GDP-L-fucose + nLc5Cer(G00051) → GDP + H+ + type II B antigen  (cytosol)
   Genes: Fut1 or Fut2

15. MAR00883, EC 2.4.1.69
   GDP-L-fucose + paragloboside → GDP + H+ + IV2Fuc-nLc4Cer  (cytosol)
   Genes: Fut1 or Fut2

16. MAR00881, EC 2.4.1.37
   IV2Fuc-nLc4Cer + UDP-galactose → H+ + type II B antigen + UDP  (cytosol)
   Genes: Abo

17. MAR00882, EC 2.4.1.152, 2.4.1.-
   GDP-L-fucose + IV2Fuc-nLc4Cer → GDP + H+ + III3,IV2Fuc-nLc4Cer  (cytosol)
   Genes: Fut4 or Fut7 or Fut9

18. MAR00884, EC 2.4.1.40
   IV2Fuc-nLc4Cer + UDP-N-acetyl-D-galactosamine → H+ + type II A antigen + UDP  (cytosol)
   Genes: Abo

19. MAR00885, EC 2.4.1.-
   type II A antigen + UDP-galactose → G00057 + H+ + UDP  (cytosol)

20. MAR00886, EC 2.4.1.69
   G00057 + GDP-L-fucose → GDP + H+ + type III H glycolipid  (cytosol)
   Genes: Fut1 or Fut2

21. MAR00887, EC 2.4.1.40
   type III H glycolipid + UDP-N-acetyl-D-galactosamine → H+ + type III A glycolipid + UDP  (cytosol)
   Genes: Abo

22. MAR00888, EC 2.4.1.152, 2.4.1.65, 2.4.1.-
   GDP-L-fucose + paragloboside → GDP + H+ + III3Fuc-nLc4Cer  (cytosol)
   Genes: Fut4 or Fut9

23. MAR00889, EC 2.4.1.149, 2.4.1.-
   paragloboside + UDP-N-acetylglucosamine → H+ + nLc5Cer + UDP  (cytosol)
   Genes: B3gnt2 or B3gnt3 or B3gnt4 or B4gat1

24. MAR00890, EC 2.4.1.-
   nLc5Cer + UDP-galactose → H+ + nLc6Cer + UDP  (cytosol)
   Genes: B4galt1 or B4galt2 or B4galt3 or B4galt4

25. MAR00891, EC 2.4.1.149, 2.4.1.-
   nLc6Cer + UDP-N-acetylglucosamine → H+ + nLc7Cer + UDP  (cytosol)
   Genes: B3gnt2 or B3gnt3 or B3gnt4 or B4gat1

26. MAR00892, EC 2.4.1.-
   nLc7Cer + UDP-galactose → H+ + nLc8Cer + UDP  (cytosol)
   Genes: B3gnt3

27. MAR00893, EC 2.4.1.152, 2.4.1.65, 2.4.1.-
   GDP-L-fucose + nLc8Cer → G00084 + GDP + H+  (cytosol)
   Genes: Fut4 or Fut9

28. MAR00894, EC 2.4.1.152, 2.4.1.65, 2.4.1.-
   G00084 + GDP-L-fucose → G00085 + GDP + H+  (cytosol)
   Genes: Fut4 or Fut9

29. MAR00895, EC 2.4.1.152, 2.4.1.65, 2.4.1.-
   G00085 + GDP-L-fucose → G00086 + GDP + H+  (cytosol)
   Genes: Fut4 or Fut9

30. MAR00896, EC 2.4.1.152, 2.4.1.65, 2.4.1.-
   GDP-L-fucose + nLc6Cer → GDP + H+ + V3Fuc-nLc6Cer  (cytosol)
   Genes: Fut4 or Fut9

31. MAR00897, EC 2.4.1.152, 2.4.1.65, 2.4.1.-
   GDP-L-fucose + V3Fuc-nLc6Cer → GDP + H+ + V3Fuc,III3Fuc-nLc6Cer  (cytosol)
   Genes: Fut4 or Fut9

32. MAR00898, EC 2.4.1.69
   GDP-L-fucose + nLc6Cer → GDP + H+ + VI2Fuc-nLc6  (cytosol)
   Genes: Fut1 or Fut2

33. MAR00899, EC 2.4.1.152, 2.4.1.65, 2.4.1.-
   GDP-L-fucose + VI2Fuc-nLc6 → G00081 + GDP + H+  (cytosol)
   Genes: Fut4 or Fut9

34. MAR00900, EC 2.4.1.152, 2.4.1.65, 2.4.1.-
   G00081 + GDP-L-fucose → G00082 + GDP + H+  (cytosol)
   Genes: Fut4 or Fut9

35. MAR00901, EC 2.4.1.37
   UDP-galactose + VI2Fuc-nLc6 → G00083 + H+ + UDP  (cytosol)
   Genes: Abo

36. MAR00902, EC 2.4.1.40
   UDP-N-acetyl-D-galactosamine + VI2Fuc-nLc6 → G00072 + H+ + UDP  (cytosol)
   Genes: Abo

37. MAR00903, EC 2.4.1.-
   G00072 + UDP-galactose → G00073 + H+ + UDP  (cytosol)

38. MAR00904, EC 2.4.1.69
   G00073 + GDP-L-fucose → G00074 + GDP + H+  (cytosol)
   Genes: Fut1 or Fut2

39. MAR00905, EC 2.4.1.40
   G00074 + UDP-N-acetyl-D-galactosamine → H+ + type IIIAb + UDP  (cytosol)
   Genes: Abo

40. MAR00906, EC 2.4.1.150
   nLc6Cer + UDP-N-acetylglucosamine → G00077 + H+ + UDP  (cytosol)
   Genes: Gcnt2

41. MAR00907, EC 2.4.1.-
   G00077 + UDP-galactose → H+ + iso-nLc8Cer + UDP  (cytosol)

42. MAR00908, EC 2.4.1.69
   GDP-L-fucose + iso-nLc8Cer → GDP + H+ + monofucosyllactoisooctaosylceramide  (cytosol)
   Genes: Fut1 or Fut2

43. MAR00909, EC 2.4.1.69
   GDP-L-fucose + monofucosyllactoisooctaosylceramide → G00079 + GDP + H+  (cytosol)
   Genes: Fut1 or Fut2

44. MAR00910, EC 2.4.99.10
   CMP-N-acetylneuraminate + nLc6Cer → CMP + H+ + VI3NeuAc-nLc6Cer  (cytosol)
   Genes: St3gal6

45. MAR00911, EC 2.4.1.152, 2.4.1.65, 2.4.1.-
   GDP-L-fucose + nLc6Cer → GDP + H+ + III3Fuc-nLc6Cer  (cytosol)
   Genes: Fut4 or Fut9

46. UDP-alpha-D-galactose:sphingosine 1-beta-galactosyltransferase (MAR00912), EC 2.4.1.23
   sphingosine + UDP-galactose ⇌ H+ + psychosine + UDP  (cytosol)

Genes: B3gnt5, B3galt1, B3galt2, B3galt5, St3gal3, St3gal4, Fut1, Fut2, Gbgt1, Abo, B4galt1, B4galt2, B4galt3, B4galt4, St3gal6, St8sia1, Fut4, Fut7, Fut9, B3gnt2, B3gnt3, B3gnt4, B4gat1, Gcnt2